A KEGG organism pathway
Organism: Gardnerella vaginalis ATCC 14019 (Prokaryotes > Bacteria > Actinomycetota > Gardnerella)
Genes are placed on KEGG's reference pathway by orthology. The organism may not use every step.

[Reactions]
* D-Glucose 1-phosphate => dTDP-glucose. dTTP + D-Glucose 1-phosphate <=> Diphosphate + dTDP-glucose (R02328, EC 2.7.7.24). Catalysed by glucose-1-phosphate thymidylyltransferase: rfbA (HMPREF0421_20399).
* dTDP-glucose => dTDP-4-oxo-6-deoxy-D-glucose. dTDP-glucose <=> dTDP-4-oxo-6-deoxy-D-glucose + H2O (R06513, EC 4.2.1.46). Catalysed by dTDP-glucose 4,6-dehydratase: rfbB (HMPREF0421_20401).

Name of this pathway: Acarbose and validamycin biosynthesis - Gardnerella vaginalis ATCC 14019
KEGG pathway gvg00525
Class: Metabolism > Biosynthesis of other secondary metabolites
